One subsystem of AGORA2 Clostridiaceae nov ERR2221345, a genome-scale metabolic model of Clostridiaceae nov ERR2221345, version 2.01: 7 reactions and 11 genes.

1. 4-amino-5-hydroxymethyl-2-methylpyrimidine synthetase
   5-amino-1-(5-phospho-D-ribosyl)imidazole + H2O => 4-Amino-5-hydroxymethyl-2-methylpyrimidine + glycolaldehyde + 0.5 O2 + phosphate  (cytosol)
   Genes: ERR2221345.contigs.RAST.CDS.1389

2. hydroxymethylpyrimidine kinase (ATP), EC 2.7.1.49
   4-Amino-5-hydroxymethyl-2-methylpyrimidine + ATP => 4-Amino-2-methyl-5-phosphomethylpyrimidine + ADP + H+  (cytosol)
   Genes: ERR2221345.contigs.RAST.CDS.1228

3. phosphomethylpyrimidine kinase, EC 2.7.4.7
   4-Amino-2-methyl-5-phosphomethylpyrimidine + ATP => 2-Methyl-4-amino-5-hydroxymethylpyrimidine diphosphate + ADP  (cytosol)
   Genes: ERR2221345.contigs.RAST.CDS.1228

4. thiamine-phosphate diphosphorylase, EC 2.5.1.3
   2-Methyl-4-amino-5-hydroxymethylpyrimidine diphosphate + 4-Methyl-5-(2-phosphoethyl)-thiazole + H+ => Diphosphate + Thiamin monophosphate  (cytosol)
   Genes: ERR2221345.contigs.RAST.CDS.1227

5. 4-amino-2-methyl-5-phosphomethylpyrimidine synthetase
   5-amino-1-(5-phospho-D-ribosyl)imidazole + H2O + NAD+ => 4-Amino-2-methyl-5-phosphomethylpyrimidine + 2 Formate + 3 H+ + NADH  (cytosol)

6. thiazole phosphate synthesis
   ATP + L-cysteine + 1-deoxy-D-xylulose 5-phosphate + L-tyrosine => 4-Hydroxy-benzyl alcohol + 4-Methyl-5-(2-phosphoethyl)-thiazole + L-alanine + AMP + CO2 + H2O + H+ + Diphosphate  (cytosol)
   Genes: ERR2221345.contigs.RAST.CDS.1204 and ERR2221345.contigs.RAST.CDS.1203 and unknown gene and ERR2221345.contigs.RAST.CDS.1205 and (ERR2221345.contigs.RAST.CDS.2321 or ERR2221345.contigs.RAST.CDS.2319 or ERR2221345.contigs.RAST.CDS.570 or ERR2221345.contigs.RAST.CDS.814) and unknown gene

7. Thiamin Pyrophosphokinase (Ec 2.7.6.2)
   ATP + Thiamin => AMP + H+ + Thiamine diphosphate  (cytosol)
   Genes: ERR2221345.contigs.RAST.CDS.2379

Genes: ERR2221345.contigs.RAST.CDS.1389, ERR2221345.contigs.RAST.CDS.1228, ERR2221345.contigs.RAST.CDS.1204, ERR2221345.contigs.RAST.CDS.1203, ERR2221345.contigs.RAST.CDS.1205, ERR2221345.contigs.RAST.CDS.2321, ERR2221345.contigs.RAST.CDS.2319, ERR2221345.contigs.RAST.CDS.570, ERR2221345.contigs.RAST.CDS.814, ERR2221345.contigs.RAST.CDS.2379, ERR2221345.contigs.RAST.CDS.1227

Subsystem: Thiamine metabolism